One subsystem of Path2Models BMID000000141252, a genome-scale metabolic model of Clostridium novyi (strain NT): 1 reaction and 2 genes.
The model assigns no subsystems; reactions are grouped by the KEGG pathway of their KEGG reaction, so a group may be only a fragment of its pathway. Arrows are two-way because the pipeline did not curate directions.

- CoA + acetoacetyl-CoA(4-) ⇌ 2 acetyl-CoA(4-) in the intracellular. Acetyl-CoA:acetyl-CoA C-acetyltransferase (EC 2.3.1.16, 2.3.1.9), encoded by NT01CX_RS10320 or NT01CX_RS10635.

Subsystem: Synthesis and degradation of ketone bodies